NCI_H226 (SysBioChalmers/EnzymeConstrained_humanModels): Amino sugar and nucleotide sugar metabolism
Organism: Homo sapiens
23 reactions and 24 genes.

1. HMR_3988, EC 3.2.1.52
   chitobiose + H2O -> 2 N-acetylglucosamine  (lysosome)
   Genes: HEXB or HEXD or HEXA
   Evidence: PMID 10481922, 2423070, 6219664, 758959

2. UDP-D-Glucuronate Carboxy-Lyase (UDP-D-Xylose-Forming), EC 4.1.1.35
   H+ + UDP-glucuronate -> CO2 + UDP-xylose  (endoplasmic reticulum)
   Genes: UXS1
   Evidence: PMID 11877387

3. HMR_4159, EC 5.1.3.7
   UDP-N-acetyl-D-galactosamine <-> UDP-N-acetylglucosamine  (cytosol)
   Genes: GALE
   Evidence: PMID 11841944, 2820646, 656081

4. HMR_4526, EC 5.1.3.14
   H2O + UDP-N-acetylglucosamine -> H+ + N-acetyl-D-mannosamine + UDP  (cytosol)
   Genes: GNE
   Evidence: PMID 10431835, 15748884, 3740419, 4337336, 5063602, 5417402, 9305887, 9305888

5. HMR_4528, EC 2.7.1.60
   ATP + N-acetyl-D-mannosamine -> ADP + H+ + N-acetylmannosamine-6-phosphate  (cytosol)
   Genes: GNE
   Evidence: PMID 10431835, 6303311

6. HMR_4529, EC 2.5.1.56, 2.5.1.57
   H2O + N-acetylmannosamine-6-phosphate + PEP -> N-acetylneuraminate-9-phosphate + Pi  (cytosol)
   Genes: NANS
   Evidence: PMID 10749855, 11886839, 3977862, 6093772

7. HMR_4530, EC 3.1.3.29
   H2O + N-acetylneuraminate-9-phosphate -> N-acetylneuraminate + Pi  (cytosol)
   Genes: NANP
   Evidence: PMID 16237198, 6093772, 6651781

8. HMR_8377, EC 2.7.7.43
   CTP + N-acetylneuraminate -> CMP-N-acetylneuraminate + PPi  (cytosol)
   Genes: CMAS

9. HMR_4494, EC 2.7.1.1
   ATP + glucosamine -> ADP + glucosamine-6-phosphate + H+  (cytosol)
   Genes: HKDC1 or HK1 or HK2
   Evidence: PMID 16906315, 7061426, 7150652, 8717435

10. HMR_4299, EC 3.5.99.6
   glucosamine-6-phosphate + H2O -> fructose-6-phosphate + H+ + NH3  (cytosol)
   Genes: GNPDA1 or GNPDA2
   Evidence: PMID 10481053, 12965206, 14484386, 7577655

11. HMR_4300, EC 2.6.1.16
   fructose-6-phosphate + glutamine -> glucosamine-6-phosphate + glutamate  (cytosol)
   Genes: GFPT2 or GFPT1
   Evidence: PMID 10806197, 1247594

12. HMR_4628, EC 2.3.1.4
   acetyl-CoA + glucosamine-6-phosphate -> CoA + H+ + N-acetylglucosamine-6-phosphate  (cytosol)
   Genes: GNPNAT1
   Evidence: PMID 10777580, 13428743, 2390284

13. HMR_4629, EC 3.5.1.25
   H2O + N-acetylglucosamine-6-phosphate -> acetate + glucosamine-6-phosphate  (cytosol)
   Genes: AMDHD2 or CEMP1

14. HMR_4631, EC 5.4.2.3
   N-acetylglucosamine-6-phosphate -> N-acetylglucosamine-1-phosphate  (cytosol)
   Genes: PGM3
   Evidence: PMID 11004509, 1149741

15. HMR_4158, EC 2.7.7.23
   H+ + N-acetylglucosamine-1-phosphate + UTP -> PPi + UDP-N-acetylglucosamine  (cytosol)
   Genes: UAP1 or UAP1L1
   Evidence: PMID 6303311

16. HMR_4524, EC 2.7.1.59
   ATP + N-acetylglucosamine -> ADP + H+ + N-acetylglucosamine-6-phosphate  (cytosol)
   Genes: NAGK
   Evidence: PMID 10824116, 9523722

17. HMR_4525, EC 5.1.3.14
   H2O + UDP-N-acetylglucosamine -> H+ + N-acetyl-D-mannosamine + UDP  (endoplasmic reticulum)
   Genes: GNE
   Evidence: PMID 10431835, 15748884, 3740419, 4337336, 5063602, 5417402, 9305887, 9305888

18. HMR_4532, EC 2.7.7.43
   CMP-neuNGc + PPi <-> CTP + neungc  (cytosol)
   Genes: CMAS
   Evidence: PMID 1577759, 422125, 4288894, 4803836, 9689047

19. HMR_4536, EC 2.7.7.43
   CMP-N-acetylneuraminate + PPi <-> CTP + N-acetylneuraminate  (nucleus)
   Genes: CMAS
   Evidence: PMID 6084482, 9689047

20. HMR_7696
   dTTP + glucose-1-phosphate + H+ -> dTDP-glucose + PPi  (cytosol)

21. HMR_7697, EC 4.2.1.46
   dTDP-glucose -> 4,6-dideoxy-4-oxo-dTDP-D-glucose + H2O  (cytosol)
   Genes: TGDS

22. HMR_8371
   H2O + mannose-6-phosphate + PEP -> 3-deoxy-D-glycero-D-galacto-2-nonulosonic acid-9-phosphate + Pi  (cytosol)
   Genes: NANS

23. HMR_8672, EC 4.1.1.35
   H+ + UDP-glucuronate -> CO2 + UDP-xylose  (Golgi apparatus)
   Genes: UXS1